bin_45 (msysbio/microbetag): Phenylalanine, tyrosine and tryptophan biosynthesis
Organism: an organism or community that the file does not name
7 reactions.
The model file names no subsystems; reactions are grouped by the subsystem or pathway that their identifiers have in BiGG, VMH, KEGG or MetaCyc, so a group may be only a fragment of its pathway.

1. Phosphoenolpyruvate:D-erythrose-4-phosphate C-(1-carboxyvinyl)transferase (phosphate hydrolysing, 2-carboxy-2-oxoethyl-forming) (rxn01332_c0), EC 2.5.1.54, 4.1.2.15
   H2O + Phosphoenolpyruvate + D-Erythrose4-phosphate → Phosphate + DAHP  (cytosol)

2. 2-Dehydro-3-deoxy-D-arabino-heptonate 7-phosphate phosphate-lyase (cyclyzing) (rxn02212_c0), EC 4.2.3.4
   DAHP → 5-Dehydroquinate + Phosphate  (cytosol)

3. 3-Dehydroquinate hydro-lyase (rxn02213_c0), EC 4.2.1.10
   5-Dehydroquinate → H2O + 3-Dehydroshikimate  (cytosol)

4. Shikimate:NADP+ 3-oxidoreductase (rxn01740_c0), EC 1.1.1.25, 1.1.1.282
   3-Dehydroshikimate + NADPH + H+ → NADP + Shikimate  (cytosol)

5. ATP:shikimate 3-phosphotransferase (rxn01739_c0), EC 2.7.1.71
   Shikimate + ATP → 3-phosphoshikimate + ADP + H+  (cytosol)

6. Phosphoenolpyruvate:3-phosphoshikimate 5-O-(1-carboxyvinyl)-transferase (rxn02476_c0), EC 2.5.1.19
   Phosphoenolpyruvate + 3-phosphoshikimate → Phosphate + 5-O--1-Carboxyvinyl-3-phosphoshikimate  (cytosol)

7. 5-O-(1-Carboxyvinyl)-3-phosphoshikimate phosphate-lyase (chorismate-forming) (rxn01255_c0), EC 4.2.3.5
   5-O--1-Carboxyvinyl-3-phosphoshikimate → Chorismate + Phosphate  (cytosol)